One subsystem of 1262910.0 (lanl/friendlyNets), a genome-scale metabolic model of Oscillibacter sp. CAG:155: 5 reactions and 5 genes.
The model file names no subsystems; reactions are grouped by the subsystem or pathway that their identifiers have in BiGG, VMH, KEGG or MetaCyc, so a group may be only a fragment of its pathway.

1. (S)-Lactate:ferricytochrome-c 2-oxidoreductase, EC 1.1.2.3
   2 Cytochrome c3+ + L-Lactate <-> 2 Cytochrome c2+ + Pyruvate + 2 H+  (cytosol)
   Genes: CDC68202.1

2. ATP:pyruvate,phosphate phosphotransferase, EC 2.7.9.1
   ATP + Phosphate + Pyruvate -> PPi + AMP + Phosphoenolpyruvate + 2 H+  (cytosol)
   Genes: CDC70930.1

3. (S)-Malate:NADP+ oxidoreductase(oxaloacetate-decarboxylating), EC 1.1.1.40
   NADP + L-Malate -> NADPH + CO2 + Pyruvate  (cytosol)
   Genes: CDC70693.1

4. Acetyl-CoA:formate C-acetyltransferase, EC 2.3.1.54
   Acetyl-CoA + Formate -> CoA + Pyruvate  (cytosol)
   Genes: CDC69348.1

5. (R)-S-Lactoylglutathione methylglyoxal-lyase (isomerizing), EC 4.4.1.5
   (R)-S-Lactoylglutathione <-> GSH + 2-Oxopropanal  (cytosol)
   Genes: CDC70705.1

Subsystem: Pyruvate metabolism